A KEGG organism pathway
Organism: Chlamydia psittaci 84/55 (Prokaryotes > Bacteria > Chlamydiota > Chlamydia)
Genes are placed on KEGG's reference pathway by orthology. The organism may not use every step.

## Reaction sequence 1
(1) IMP => Xanthosine 5'-phosphate. IMP + NAD+ + H2O <=> Xanthosine 5'-phosphate + NADH + H+ (R01130, EC 1.1.1.205). Catalysed by IMP dehydrogenase: B595_0661.
(2) Xanthosine 5'-phosphate => GMP. ATP + Xanthosine 5'-phosphate + Ammonia <=> AMP + Diphosphate + GMP (R01230, EC 6.3.5.2). Catalysed by GMP synthase (glutamine-hydrolysing): guaA (B595_0660). Alternatively: ATP + Xanthosine 5'-phosphate + L-Glutamine + H2O <=> AMP + Diphosphate + GMP + L-Glutamate (R01231, EC 6.3.5.2). Catalysed by GMP synthase (glutamine-hydrolysing): guaA.
(3) GMP <=> GDP. ATP + GMP <=> ADP + GDP (R00332, EC 2.7.4.8). Catalysed by guanylate kinase: gmk (B595_0754).
(4) GDP <=> GTP. ATP + GDP <=> ADP + GTP (R00330, EC 2.7.4.6). Catalysed by nucleoside-diphosphate kinase: ndk (B595_0140).

## Reaction sequence 2
(1) ADP => dADP. dADP + Thioredoxin disulfide + H2O <=> Thioredoxin + ADP (R02017, EC 1.17.4.1). Catalysed by ribonucleoside-diphosphate reductase alpha chain: B595_0891; ribonucleoside-diphosphate reductase beta chain: B595_0890.
(2) dADP <=> dATP. ATP + dADP <=> ADP + dATP (R01137, EC 2.7.4.6). Catalysed by nucleoside-diphosphate kinase: ndk.
(3) New starting compound: GDP => dGDP. dGDP + Thioredoxin disulfide + H2O <=> GDP + Thioredoxin (R02019, EC 1.17.4.1). Catalysed by ribonucleoside-diphosphate reductase alpha chain: B595_0891; ribonucleoside-diphosphate reductase beta chain: B595_0890.
(4) dGDP <=> dGTP. ATP + dGDP <=> ADP + dGTP (R01857, EC 2.7.4.6). Catalysed by nucleoside-diphosphate kinase: ndk.
(5) New starting compound: CDP => dCDP. dCDP + Thioredoxin disulfide + H2O <=> Thioredoxin + CDP (R02024, EC 1.17.4.1). Catalysed by ribonucleoside-diphosphate reductase alpha chain: B595_0891; ribonucleoside-diphosphate reductase beta chain: B595_0890.
(6) dCDP => dCTP. ATP + dCDP <=> ADP + dCTP (R02326, EC 2.7.4.6). Catalysed by nucleoside-diphosphate kinase: ndk.
(7) New starting compound: UDP => dUDP. dUDP + Thioredoxin disulfide + H2O <=> Thioredoxin + UDP (R02018, EC 1.17.4.1). Catalysed by ribonucleoside-diphosphate reductase alpha chain: B595_0891; ribonucleoside-diphosphate reductase beta chain: B595_0890.
(8) dUDP => dUTP. ATP + dUDP <=> ADP + dUTP (R02331, EC 2.7.4.6). Catalysed by nucleoside-diphosphate kinase: ndk.

## Reaction sequence 3 (genes listed for only part of it)
(1) AMP => IMP. Reaction R00181. No gene is listed for this step.
(2) IMP => Inosine. IMP + H2O <=> Inosine + Orthophosphate (R01126, EC 3.1.3.5). Catalysed by 5'/3'-nucleotidase: surE (B595_0604).
(3) From the substrate of step 1: AMP => Adenosine. AMP + H2O <=> Adenosine + Orthophosphate (R00183, EC 3.1.3.5). Catalysed by 5'/3'-nucleotidase: surE.
(4) Adenosine => Inosine. Adenosine + H2O <=> Inosine + Ammonia (R01560, EC 3.5.4.4). Catalysed by purine-nucleoside/S-methyl-5'-thioadenosine phosphorylase / adenosine deaminase: B595_0490.
(5) Inosine <=> Hypoxanthine. Inosine + Orthophosphate <=> Hypoxanthine + alpha-D-Ribose 1-phosphate (R01863, EC 2.4.2.1). Catalysed by purine-nucleoside/S-methyl-5'-thioadenosine phosphorylase / adenosine deaminase: B595_0490.
(6) Hypoxanthine => Xanthine. Reaction R01768 or R01769. No gene is listed for this step.
(7) Xanthine => Urate. Reaction R02103 or R02107. No gene is listed for this step.

## Reaction sequence 4 (genes listed for only part of it)
(1) IMP => N6-(1,2-Dicarboxyethyl)-AMP. Reaction R01135. No gene is listed for this step.
(2) N6-(1,2-Dicarboxyethyl)-AMP => AMP. Reaction R01083. No gene is listed for this step.
(3) AMP <=> ADP. ATP + AMP <=> 2 ADP (R00127, EC 2.7.4.3). Catalysed by adenylate kinase: B595_0620.
(4) ADP <=> ATP. ATP + NDP <=> ADP + Nucleoside triphosphate (R00331, EC 2.7.4.6). Catalysed by nucleoside-diphosphate kinase: ndk.

## Reaction sequence 5 (genes listed for only part of it)
(1) GMP => Guanosine. GMP + H2O <=> Guanosine + Orthophosphate (R01227, EC 3.1.3.5). Catalysed by 5'/3'-nucleotidase: surE.
(2) Guanosine <=> Guanine. Guanosine + Orthophosphate <=> Guanine + alpha-D-Ribose 1-phosphate (R02147, EC 2.4.2.1). Catalysed by purine-nucleoside/S-methyl-5'-thioadenosine phosphorylase / adenosine deaminase: B595_0490.
(3) Guanine => Xanthine. Reaction R01676. No gene is listed for this step.
(4) Xanthine => Urate. Reaction R02103 or R02107. No gene is listed for this step.

## Further reactions
AMP => Adenine. AMP + H2O <=> Adenine + D-Ribose 5-phosphate (R00182, EC 3.2.2.4). Catalysed by AMP nucleosidase: B595_0995.
dAMP <=> dADP. ATP + dAMP <=> ADP + dADP (R01547, EC 2.7.4.3). Catalysed by adenylate kinase: B595_0620.
dAMP <=> Deoxyadenosine. dAMP + H2O <=> Deoxyadenosine + Orthophosphate (R02088, EC 3.1.3.5). Catalysed by 5'/3'-nucleotidase: surE.
Adenosine <=> Adenine. Adenosine + Orthophosphate <=> Adenine + alpha-D-Ribose 1-phosphate (R01561, EC 2.4.2.1). Catalysed by purine-nucleoside/S-methyl-5'-thioadenosine phosphorylase / adenosine deaminase: B595_0490.
Xanthosine 5'-phosphate => Xanthosine. Xanthosine 5'-phosphate + H2O <=> Xanthosine + Orthophosphate (R02719, EC 3.1.3.5). Catalysed by 5'/3'-nucleotidase: surE.
dGTP => dGMP. dGTP + H2O <=> dGMP + Diphosphate (R01855, EC 3.6.1.-). Catalysed by XTP/dITP diphosphohydrolase: rdgB (B595_1128).
dGMP <=> Deoxyguanosine. dGMP + H2O <=> Deoxyguanosine + Orthophosphate (R01968, EC 3.1.3.5). Catalysed by 5'/3'-nucleotidase: surE.
dGMP <=> dGDP. ATP + dGMP <=> ADP + dGDP (R02090, EC 2.7.4.8). Catalysed by guanylate kinase: gmk.
dZMP => dZDP. dZMP + ATP <=> dZDP + ADP (R12852, EC 2.7.4.8). Catalysed by guanylate kinase: gmk.
dZDP => dZTP. dZDP + ATP <=> dZTP + ADP (R12853, EC 2.7.4.6). Catalysed by nucleoside-diphosphate kinase: ndk.
IDP <=> ITP. ATP + IDP <=> ADP + ITP (R00722, EC 2.7.4.6). Catalysed by nucleoside-diphosphate kinase: ndk.
ITP => IMP. ITP + H2O <=> IMP + Diphosphate (R00720, EC 3.6.1.66). Catalysed by XTP/dITP diphosphohydrolase: rdgB.
XTP => Xanthosine 5'-phosphate. XTP + H2O <=> Xanthosine 5'-phosphate + Diphosphate (R02720, EC 3.6.1.66). Catalysed by XTP/dITP diphosphohydrolase: rdgB.
dIDP <=> dITP. ATP + dIDP <=> ADP + dITP (R03530, EC 2.7.4.6). Catalysed by nucleoside-diphosphate kinase: ndk.
dITP => 2'-Deoxyinosine 5'-phosphate. dITP + H2O <=> 2'-Deoxyinosine 5'-phosphate + Diphosphate (R03531, EC 3.6.1.66). Catalysed by XTP/dITP diphosphohydrolase: rdgB.
3'-AMP => Adenosine. 3'-AMP + H2O <=> Adenosine + Orthophosphate (R01562, EC 3.1.3.6). Catalysed by 5'/3'-nucleotidase: surE.
Guanosine 3'-phosphate => Guanosine. Guanosine 3'-phosphate + H2O <=> Guanosine + Orthophosphate (R02148, EC 3.1.3.6). Catalysed by 5'/3'-nucleotidase: surE.

The pathway described above: Purine metabolism - Chlamydia psittaci 84/55
KEGG pathway cpsb00230
Class: Metabolism > Nucleotide metabolism

## Modules complete in this genome
Guanine ribonucleotide biosynthesis, IMP => GDP,GTP (M00050)
Deoxyribonucleotide biosynthesis, ADP/GDP/CDP/UDP => dATP/dGTP/dCTP/dUTP (M00053)
